Inositol phosphate metabolism in Bacteroides vulgatus ERR2230150
Subsystem of AGORA2 Bacteroides vulgatus ERR2230150, a genome-scale metabolic model of Bacteroides vulgatus ERR2230150, version 2.01. It holds 4 reactions and 2 genes.

1. Myo-inositol-1-phosphate isomerase, EC 5.5.1.4
   1D-myo-inositol 1-phosphate(2-) <-> D-Glucose 6-phosphate  (cytosol)
   Genes: ERR2230150.contigs.RAST.CDS.2170

2. Myo-Inositol 1-Phosphatase, EC 3.1.3.25
   H2O + 1D-myo-inositol 1-phosphate(2-) -> myo-inositol + phosphate  (cytosol)
   Genes: ERR2230150.contigs.RAST.CDS.3881

3. Myo-Inositol 3-Phosphatase, EC 3.1.3.25
   H2O + 1D-myo-inositol 3-phosphate(2-) -> myo-inositol + phosphate  (cytosol)
   Genes: ERR2230150.contigs.RAST.CDS.3881

4. Myo-Inositol 4-Phosphatase, EC 3.1.3.25
   H2O + 1D-myo-inositol 4-phosphate(2-) -> myo-inositol + phosphate  (cytosol)
   Genes: ERR2230150.contigs.RAST.CDS.3881